One subsystem of bg11-EX_photon_e:95.61-rnase_mutant_39Context_Model (extrevaro/e-merlin), a genome-scale metabolic model of an organism or community that the file does not name: 1 reaction.
The model file names no subsystems; reactions are grouped by the subsystem or pathway that their identifiers have in BiGG, VMH, KEGG or MetaCyc, so a group may be only a fragment of its pathway.

Boundary reactions, cytosol, both ways: N1-(alpha-D-ribosyl)-5,6-dimethylbenzimidazole.

Subsystem: Intracellular source/sink